One subsystem of Path2Models BMID000000140968, a genome-scale metabolic model of Escherichia coli (strain 55989 / EAEC): 6 reactions and 8 genes.
The model assigns no subsystems; reactions are grouped by the KEGG pathway of their KEGG reaction, so a group may be only a fragment of its pathway. Arrows are two-way because the pipeline did not curate directions.

- H(+) + beta-D-glucose 6-phosphate(2-) + ADP ⇌ ATP + D-glucopyranose in the intracellular. ATP:D-glucose 6-phosphotransferase (EC 2.7.1.1, 2.7.1.2), encoded by EC55989_2684. KEGG R00299.
- H2O + dTDP-4-dehydro-6-deoxy-alpha-D-glucose ⇌ dTDP-alpha-D-glucose in the intracellular. dTDPglucose 4,6-hydro-lyase (EC 4.2.1.46), encoded by EC55989_4260 or MetaCyc_GJOM_4329_MONOMER. KEGG R06513.
- H(+) + diphosphate(3-) + dTDP-alpha-D-glucose ⇌ H(+) + dTTP(3-) + alpha-D-glucose 1-phosphate(2-) in the intracellular. dTTP:alpha-D-glucose-1-phosphate thymidylyltransferase (EC 2.7.7.24, 2.7.7.33), encoded by EC55989_4261 or MetaCyc_GJOM_4330_MONOMER. KEGG R02328.
- beta-D-glucose 6-phosphate(2-) ⇌ alpha-D-glucose 1-phosphate(2-) in the intracellular. alpha-D-Glucose 1-phosphate 1,6-phosphomutase (EC 5.4.2.2, 5.4.2.5), encoded by EC55989_0675. KEGG R08639.
- beta-D-glucose 6-phosphate(2-) ⇌ 1D-myo-inositol 3-phosphate(2-) in the intracellular. 1D-myo-inositol-3-phosphate lyase (isomerizing) (EC 5.5.1.4), no gene assigned. KEGG R07324.
- H2O + 1D-myo-inositol 3-phosphate(2-) ⇌ myo-inositol + phosphate in the intracellular. 1D-myo-Inositol 3-phosphate phosphohydrolase (EC 3.1.3.25), encoded by EC55989_2818 or MetaCyc_GJOM_2875_MONOMER. KEGG R01187.

Genes: EC55989_2684, EC55989_2818, MetaCyc_GJOM_2875_MONOMER, EC55989_4260, MetaCyc_GJOM_4329_MONOMER, EC55989_4261, MetaCyc_GJOM_4330_MONOMER, EC55989_0675

Subsystem: Streptomycin biosynthesis